Vitamin B6 metabolism in Lactobacillus delbrueckii subsp. lactis DSM 20072
Subsystem of Lactobacillus delbrueckii subsp. lactis DSM 20072 (Tjmoutinho/Lactobacillus), a genome-scale metabolic model of Lactobacillus delbrueckii subsp. lactis DSM 20072. It holds 7 reactions and 5 genes.
The model file names no subsystems; reactions are grouped by the subsystem or pathway that their identifiers have in BiGG, VMH, KEGG or MetaCyc, so a group may be only a fragment of its pathway.

- H2O + NAD + D-Erythrose4-phosphate → NADH + 2 H+ + 4-Phosphoerythronate in the cytosol. D-erythrose 4-phosphate:NAD+ oxidoreductase (EC 1.2.1.72), encoded by 888027_._8_._peg_._917.
- ATP + Pyridoxal ⇌ ADP + Pyridoxal phosphate + H+ in the cytosol. ATP:pyridoxal 5'-phosphotransferase (EC 2.7.1.35), encoded by 888027_._8_._peg_._30 or 888027_._8_._peg_._493.
- H2O + 4-(Phosphonooxy)-threonine → Phosphate + 4-Hydroxy-L-threonine in the cytosol. O-Phospho-4-hydroxy-L-threonine phospho-lyase (adding water) (EC 4.2.3.1), encoded by 888027_._8_._peg_._492.
- ATP + Pyridoxol ⇌ ADP + H+ + Pyridoxine phosphate in the cytosol. ATP:pyridoxine 5'-phosphotransferase (EC 2.7.1.-, 2.7.1.35), encoded by 888027_._8_._peg_._30 or 888027_._8_._peg_._493.
- ATP + PM ⇌ ADP + H+ + Pyridoxamine phosphate in the cytosol. ATP:pyridoxal 5'-phosphotransferase (EC 2.7.1.35), encoded by 888027_._8_._peg_._30 or 888027_._8_._peg_._493.
- 2-Oxoglutarate + 4-(Phosphonooxy)-threonine ⇌ L-Glutamate + 2-Oxo-3-hydroxy-4-phosphobutanoate in the cytosol. O-Phospho-4-hydroxy-L-threonine:2-oxoglutarate aminotransferase (EC 2.6.1.52), encoded by 888027_._8_._peg_._1317.
- L-Glutamine + Glyceraldehyde3-phosphate + D-Ribulose5-phosphate → 3 H2O + Phosphate + Pyridoxal phosphate + L-Glutamate + H+ in the cytosol. Pyridoxal 5-phosphate synthase, no gene assigned.